1350_or_mb1_mdr_rdr_dp_mb2_lib_bz_fix (JorgeAEP/JorgeEspejel_MasterThesis): Sulfur metabolism
Organism: an organism or community that the file does not name
3 reactions and 2 genes.
The model file names no subsystems; reactions are grouped by the subsystem or pathway that their identifiers have in BiGG, VMH, KEGG or MetaCyc, so a group may be only a fragment of its pathway.

reaction | equation | compartment | EC | gene rule | PMID
APSR: Adenosine 5'-phosphosulfate reductase; | Adenosine 5'-phosphosulfate + Reduced thioredoxin -> AMP + 2 H+ + Sulfite + Oxidized thioredoxin | cytosol | 1.8.4.10 | PHODBB_00644 or PHODBB_02212 | -
FDMO5: FMNH2 dependent monooxygenase  pentanesulfonate | Reduced FMN + O2 + Pentanesulfonate -> FMN + H+ + H2O + Sulfite + Pentanal | cytosol | - | - | -
PAPSSH | 2 H+ + Adenosine 3',5'-bisphosphate + Sulfate <-> H2O + 3'-Phosphoadenylyl sulfate | cytosol | 3.6.2.2 | - | -